Valine, leucine, and isoleucine metabolism in Streptococcus agalactiae GB00929
Subsystem of AGORA2 Streptococcus agalactiae GB00929, a genome-scale metabolic model of Streptococcus agalactiae GB00929, version 2.01. It holds 12 reactions and 6 genes.

reaction | equation | compartment | EC | gene rule | PMID
ACLS: acetolactate synthase | H+ + 2 Pyruvate => (S)-2-Acetolactate + CO2 | cytosol | 2.2.1.6 | WP_000140348.1 | -
ACLS_a: pyruvatethiamin diphosphate acetaldehydetransferase | H+ + Pyruvate + Thiamine diphosphate => CO2 + Hydroxy ethyl Thiamin diphosphate | cytosol | 2.2.1.6 | SAG0362_RS121110 or WP_000140348.1 | -
HIBD: 3 hydroxyisobutyrate dehydrogenase | 3-hydroxy-2-methylpropanoate + NAD+ => 2-methyl-3-oxopropanoate + H+ + NADH | cytosol | 1.1.1.31 | SAG0362_RS120195 | -
ILETA: Isoleucine Transaminase | 2-Oxoglutarate + L-isoleucine <=> 3-methyl-2-oxopentanoate + L-glutamate | cytosol | 2.6.1.42 | 1154953.3.1130_18.peg | -
OIVD3: 2-oxoisovalerate dehydrogenase (acylating; 3-methyl-2-oxopentanoate) | 3-methyl-2-oxopentanoate + CoA + NAD+ => 2-methylbutanoyl-CoA(4-) + CO2 + NADH | cytosol | 1.2.1.25 | - | -
LEUTA: Leucine Transaminase | 2-Oxoglutarate + L-leucine <=> 4-methyl-2-oxopentanoate + L-glutamate | cytosol | 2.6.1.42, 2.6.1.6, 2.6.1.67 | 1154953.3.1130_18.peg | -
OIVD1r: 2-oxoisovalerate dehydrogenase (acylating; 4-methyl-2-oxopentaoate) | 4-methyl-2-oxopentanoate + CoA + NAD+ <=> CO2 + Isovaleryl-CoA + NADH | cytosol | 1.2.1.25 | - | -
VALTA: Valine Transaminase | 2-Oxoglutarate + L-valine <=> 3-methyl-2-oxobutanoate + L-glutamate | cytosol | 2.6.1.42, 2.6.1.6 | 1154953.3.1130_18.peg | -
KARA2: ketol-acid reductoisomerase (2-Acetolactate) | (S)-2-Aceto-2-hydroxybutanoate + H+ + NADPH <=> (R)-2,3-Dihydroxy-3-methylpentanoate + NADP+ | cytosol | 1.1.1.86 | - | -
DHAD2: Dihydroxy-acid dehydratase (2,3-dihydroxy-3-methylpentanoate) | (R)-2,3-Dihydroxy-3-methylpentanoate => 3-methyl-2-oxopentanoate + H2O | cytosol | 4.2.1.9 | - | -
MACCOAT: 2-Methylacetyl-CoA thiolase | 2-methylacetoacetyl-CoA(4-) + CoA => Acetyl-CoA + Propanoyl-CoA | cytosol | 2.3.1.16 | SAG0362_RS113570 | -
MMCOAHL: (2R,3S)-2-methylmalyl-CoA hydro-lyase (2-methylfumaryl-CoA-forming) | L-erythro-3-Methylmalyl-CoA <=> H2O + H+ + Mesaconyl-CoA | cytosol | - | WP_000667365.1 | -

Genes: WP_000140348.1, SAG0362_RS121110, SAG0362_RS120195, 1154953.3.1130_18.peg, SAG0362_RS113570, WP_000667365.1